Carbon metabolism - Pseudomonas protegens CHA0
KEGG pathway pprc01200
Organism: Pseudomonas protegens CHA0 (Prokaryotes > Bacteria > other Gammaproteobacteria > Pseudomonas)
Derived from the reference map by orthology, which does not show that the pathway is active here.
Class: Pathway map

## Pentose phosphate pathway (Pentose phosphate cycle) (module M00004, complete in this genome)
Step 1: beta-D-Glucose 6-phosphate => D-Glucono-1,5-lactone 6-phosphate. beta-D-Glucose 6-phosphate + NADP+ <=> D-Glucono-1,5-lactone 6-phosphate + NADPH + H+ (R02736, EC 1.1.1.363, 1.1.1.49). Catalysed by glucose-6-phosphate 1-dehydrogenase: zwf1 (PFLCHA0_c31730), zwf2 (PFLCHA0_c46840). Alternatively: beta-D-Glucose 6-phosphate + NAD+ <=> D-Glucono-1,5-lactone 6-phosphate + NADH + H+ (R10907, EC 1.1.1.363). Catalysed by glucose-6-phosphate 1-dehydrogenase: zwf1, zwf2.
Step 2: D-Glucono-1,5-lactone 6-phosphate => 6-Phospho-D-gluconate. D-Glucono-1,5-lactone 6-phosphate + H2O <=> 6-Phospho-D-gluconate (R02035, EC 3.1.1.31). Catalysed by 6-phosphogluconolactonase: pgl (PFLCHA0_c46830); 6-phosphogluconolactonase: PFLCHA0_c33060.
Step 3: 6-Phospho-D-gluconate => D-Ribulose 5-phosphate. 6-Phospho-D-gluconate + NADP+ <=> D-Ribulose 5-phosphate + CO2 + NADPH + H+ (R01528, EC 1.1.1.44). Catalysed by 6-phosphogluconate dehydrogenase: yqeC (PFLCHA0_c31740). Alternatively: 6-Phospho-D-gluconate + NAD+ <=> D-Ribulose 5-phosphate + CO2 + NADH + H+ (R10221, EC 1.1.1.343). Catalysed by 6-phosphogluconate dehydrogenase: yqeC.
Step 4: D-Ribulose 5-phosphate <=> D-Xylulose 5-phosphate (R01529, EC 5.1.3.1). Catalysed by ribulose-phosphate 3-epimerase: rpe (PFLCHA0_c55840).
Step 5: From the product of step 3: D-Ribulose 5-phosphate <=> D-Ribose 5-phosphate. D-Ribose 5-phosphate <=> D-Ribulose 5-phosphate (R01056, EC 5.3.1.6). Catalysed by ribose 5-phosphate isomerase A: rpiA (PFLCHA0_c58600).
Step 6: D-Ribose 5-phosphate + D-Xylulose 5-phosphate <=> Sedoheptulose 7-phosphate + D-Glyceraldehyde 3-phosphate. Sedoheptulose 7-phosphate + D-Glyceraldehyde 3-phosphate <=> D-Ribose 5-phosphate + D-Xylulose 5-phosphate (R01641, EC 2.2.1.1). Catalysed by transketolase: PFLCHA0_c22460, tktA (PFLCHA0_c57400).
Step 7: Sedoheptulose 7-phosphate + D-Glyceraldehyde 3-phosphate <=> D-Erythrose 4-phosphate + D-Fructose 6-phosphate (R08575, EC 2.2.1.2). Catalysed by transaldolase: tal (PFLCHA0_c20290).
Step 8: D-Erythrose 4-phosphate + D-Xylulose 5-phosphate <=> D-Fructose 6-phosphate + D-Glyceraldehyde 3-phosphate. D-Fructose 6-phosphate + D-Glyceraldehyde 3-phosphate <=> D-Erythrose 4-phosphate + D-Xylulose 5-phosphate (R01067, EC 2.2.1.1). Catalysed by transketolase: PFLCHA0_c22460, tktA.
Step 9: D-Fructose 6-phosphate <=> alpha-D-Glucose 6-phosphate. alpha-D-Glucose 6-phosphate <=> D-Fructose 6-phosphate (R13199, EC 5.3.1.9). Catalysed by glucose-6-phosphate isomerase: pgi (PFLCHA0_c52520).
Step 10: alpha-D-Glucose 6-phosphate <=> beta-D-Glucose 6-phosphate (R02739, EC 5.3.1.9). Catalysed by glucose-6-phosphate isomerase: pgi.

## Citrate cycle (TCA cycle, Krebs cycle) (module M00009, complete in this genome)
Step 1: Acetyl-CoA + Oxaloacetate <=> Citrate. Citrate + CoA <=> Acetyl-CoA + H2O + Oxaloacetate (R00351, EC 2.3.3.1, 2.3.3.5). Catalysed by citrate synthase: gltA (PFLCHA0_c17510); 2-methylcitrate synthase: prpC1 (PFLCHA0_c18930).
Step 2: Citrate => Isocitrate. Citrate <=> cis-Aconitate + H2O (R01325, EC 4.2.1.3). Catalysed by aconitate hydratase 2 / 2-methylisocitrate dehydratase: acnB (PFLCHA0_c26990); aconitate hydratase A / 2-methylisocitrate dehydratase: acnA2 (PFLCHA0_c19830). Then: Isocitrate <=> cis-Aconitate + H2O (R01900, EC 4.2.1.3). Catalysed by aconitate hydratase 2 / 2-methylisocitrate dehydratase: acnB; aconitate hydratase A / 2-methylisocitrate dehydratase: acnA2. Alternatively: Citrate <=> Isocitrate (R01324, EC 4.2.1.3). Catalysed by aconitate hydratase 2 / 2-methylisocitrate dehydratase: acnB; aconitate hydratase A / 2-methylisocitrate dehydratase: acnA2.
Step 3: Isocitrate => 2-Oxoglutarate. Isocitrate + NADP+ <=> Oxalosuccinate + NADPH + H+ (R01899, EC 1.1.1.42). Catalysed by isocitrate dehydrogenase: icd1 (PFLCHA0_c39460), icd2 (PFLCHA0_c39470). Then: Oxalosuccinate <=> 2-Oxoglutarate + CO2 (R00268, EC 1.1.1.42). Catalysed by isocitrate dehydrogenase: icd1, icd2. Alternatively: Isocitrate + NADP+ <=> 2-Oxoglutarate + CO2 + NADPH + H+ (R00267, EC 1.1.1.42). Catalysed by isocitrate dehydrogenase: icd1, icd2.
Step 4: 2-Oxoglutarate + Enzyme N6-(lipoyl)lysine => [Dihydrolipoyllysine-residue succinyltransferase] S-succinyldihydrolipoyllysine. 2-Oxoglutarate + Thiamin diphosphate <=> 3-Carboxy-1-hydroxypropyl-ThPP + CO2 (R00621, EC 1.2.4.2). Catalysed by 2-oxoglutarate dehydrogenase E1 component: sucA (PFLCHA0_c17560). Then: 3-Carboxy-1-hydroxypropyl-ThPP + Enzyme N6-(lipoyl)lysine <=> [Dihydrolipoyllysine-residue succinyltransferase] S-succinyldihydrolipoyllysine + Thiamin diphosphate (R03316, EC 1.2.4.2). Catalysed by 2-oxoglutarate dehydrogenase E1 component: sucA. Alternatively: 2-Oxoglutarate + Enzyme N6-(lipoyl)lysine <=> [Dihydrolipoyllysine-residue succinyltransferase] S-succinyldihydrolipoyllysine + CO2 (R01700, EC 1.2.4.2). Catalysed by 2-oxoglutarate dehydrogenase E1 component: sucA.
Step 5: [Dihydrolipoyllysine-residue succinyltransferase] S-succinyldihydrolipoyllysine => Succinyl-CoA + Enzyme N6-(dihydrolipoyl)lysine. Succinyl-CoA + Enzyme N6-(dihydrolipoyl)lysine <=> CoA + [Dihydrolipoyllysine-residue succinyltransferase] S-succinyldihydrolipoyllysine (R02570, EC 2.3.1.61). Catalysed by 2-oxoglutarate dehydrogenase E2 component (dihydrolipoamide succinyltransferase): sucB (PFLCHA0_c17570).
Step 6: Enzyme N6-(dihydrolipoyl)lysine => Enzyme N6-(lipoyl)lysine. Enzyme N6-(dihydrolipoyl)lysine + NAD+ <=> Enzyme N6-(lipoyl)lysine + NADH + H+ (R07618, EC 1.8.1.4). Catalysed by dihydrolipoyl dehydrogenase: lpd (PFLCHA0_c02730), lpdG (PFLCHA0_c17580), lpdV (PFLCHA0_c25940).
Step 7: Succinyl-CoA <=> Succinate. ATP + Succinate + CoA <=> ADP + Orthophosphate + Succinyl-CoA (R00405, EC 6.2.1.5). Catalysed by succinyl-CoA synthetase alpha subunit: sucD (PFLCHA0_c17600); succinyl-CoA synthetase beta subunit: sucC (PFLCHA0_c17590). Alternatively: Succinyl-CoA + Acetate <=> Acetyl-CoA + Succinate (R10343, EC 2.8.3.18). Catalysed by succinyl-CoA:acetate CoA-transferase: cat1 (PFLCHA0_c01130).
Step 8: Succinate <=> Fumarate. Quinone + Succinate <=> Hydroquinone + Fumarate (R02164, EC 1.3.5.1). Catalysed by succinate dehydrogenase flavoprotein subunit: sdhA (PFLCHA0_c17540); succinate dehydrogenase iron-sulfur subunit: sdhB (PFLCHA0_c17550); succinate dehydrogenase cytochrome b subunit: sdhC (PFLCHA0_c17520); succinate dehydrogenase membrane anchor subunit: sdhD (PFLCHA0_c17530).
Step 9: Fumarate <=> (S)-Malate. (S)-Malate <=> Fumarate + H2O (R01082, EC 4.2.1.2). Catalysed by fumarate hydratase, class I: fumA (PFLCHA0_c47810); fumarate hydratase, class II: fumC1 (PFLCHA0_c09210), fumC2 (PFLCHA0_c21820), PFLCHA0_c44000.
Step 10: (S)-Malate => Oxaloacetate. (S)-Malate + Quinone <=> Oxaloacetate + Hydroquinone (R00361, EC 1.1.5.4). Catalysed by malate dehydrogenase (quinone): mqo1 (PFLCHA0_c24870), mqo2 (PFLCHA0_c50940).

## Methylcitrate cycle (module M00982, complete in this genome)
Step 1: Oxaloacetate + Propanoyl-CoA <=> 2-Methylcitrate. 2-Methylcitrate + CoA <=> Propanoyl-CoA + Oxaloacetate + H2O (R00931, EC 2.3.3.5). Catalysed by 2-methylcitrate synthase: prpC1.
Step 2: 2-Methylcitrate => 2-Methyl-trans-aconitate. 2-Methylcitrate <=> 2-Methyl-trans-aconitate + H2O (R11263, EC 4.2.1.117). Catalysed by 2-methylcitrate dehydratase (2-methyl-trans-aconitate forming): acnA1 (PFLCHA0_c18940).
Step 3: 2-Methyl-trans-aconitate <=> (Z)-But-2-ene-1,2,3-tricarboxylate (R11264, EC 5.3.3.-). Catalysed by 2-methylaconitate isomerase: mii (PFLCHA0_c18950).
  Alternative to steps 2-3: 2-Methylcitrate => (Z)-But-2-ene-1,2,3-tricarboxylate. 2-Methylcitrate <=> (Z)-But-2-ene-1,2,3-tricarboxylate + H2O (R04424, EC 4.2.1.79). Catalysed by 2-methylcitrate dehydratase: prpD (PFLCHA0_c18960).
Step 4: (Z)-But-2-ene-1,2,3-tricarboxylate <=> (2S,3R)-3-Hydroxybutane-1,2,3-tricarboxylate. (2S,3R)-3-Hydroxybutane-1,2,3-tricarboxylate <=> (Z)-But-2-ene-1,2,3-tricarboxylate + H2O (R04425, EC 4.2.1.99). Catalysed by aconitate hydratase 2 / 2-methylisocitrate dehydratase: acnB; aconitate hydratase A / 2-methylisocitrate dehydratase: acnA2.
Step 5: (2S,3R)-3-Hydroxybutane-1,2,3-tricarboxylate <=> Succinate. (2S,3R)-3-Hydroxybutane-1,2,3-tricarboxylate <=> Pyruvate + Succinate (R00409, EC 4.1.3.30). Catalysed by isocitrate/methylisocitrate lyase: aceA (PFLCHA0_c39550); methylisocitrate lyase: prpB (PFLCHA0_c18920).
Step 6: Succinate <=> Fumarate. Reaction R02164 (sdhA, sdhB, sdhC, sdhD), as in step 8 of module M00009.
Step 7: Fumarate <=> (S)-Malate. Reaction R01082 (fumA, fumC1, fumC2, PFLCHA0_c44000), as in step 9 of module M00009.
Step 8: (S)-Malate => Oxaloacetate. Reaction R00361 (mqo1, mqo2), as in step 10 of module M00009.

## Glycolysis, core module involving three-carbon compounds (module M00002, complete in this genome)
Step 1: Glycerone phosphate <=> D-Glyceraldehyde 3-phosphate. D-Glyceraldehyde 3-phosphate <=> Glycerone phosphate (R01015, EC 5.3.1.1). Catalysed by triosephosphate isomerase (TIM): tpiA (PFLCHA0_c08530).
Step 2: D-Glyceraldehyde 3-phosphate <=> 3-Phospho-D-glyceroyl phosphate. D-Glyceraldehyde 3-phosphate + Orthophosphate + NAD+ <=> 3-Phospho-D-glyceroyl phosphate + NADH + H+ (R01061, EC 1.2.1.12). Catalysed by glyceraldehyde 3-phosphate dehydrogenase (phosphorylating): gap1 (PFLCHA0_c20100), gap2 (PFLCHA0_c46980).
Step 3: 3-Phospho-D-glyceroyl phosphate <=> 3-Phospho-D-glycerate. ATP + 3-Phospho-D-glycerate <=> ADP + 3-Phospho-D-glyceroyl phosphate (R01512, EC 2.7.2.3). Catalysed by phosphoglycerate kinase: pgk (PFLCHA0_c57380).
Step 4: 3-Phospho-D-glycerate <=> 2-Phospho-D-glycerate. 2-Phospho-D-glycerate <=> 3-Phospho-D-glycerate (R01518, EC 5.4.2.12). Catalysed by 2,3-bisphosphoglycerate-independent phosphoglycerate mutase: gpmI (PFLCHA0_c03780).
Step 5: 2-Phospho-D-glycerate <=> Phosphoenolpyruvate. 2-Phospho-D-glycerate <=> Phosphoenolpyruvate + H2O (R00658, EC 4.2.1.11). Catalysed by enolase 1/2/3: eno (PFLCHA0_c12170).
Step 6: Phosphoenolpyruvate => Pyruvate. ATP + Pyruvate <=> ADP + Phosphoenolpyruvate (R00200, EC 2.7.1.40). Catalysed by pyruvate kinase: pyk (PFLCHA0_c17350), pykA (PFLCHA0_c47770).

## Entner-Doudoroff pathway, glucose-6P => glyceraldehyde-3P + pyruvate (module M00008, complete in this genome)
Step 1: beta-D-Glucose 6-phosphate => D-Glucono-1,5-lactone 6-phosphate. Reaction R02736 (zwf1, zwf2), as in step 1 of module M00004.
Step 2: D-Glucono-1,5-lactone 6-phosphate => 6-Phospho-D-gluconate. Reaction R02035 (pgl, PFLCHA0_c33060), as in step 2 of module M00004.
Step 3: 6-Phospho-D-gluconate => 2-Dehydro-3-deoxy-6-phospho-D-gluconate. 6-Phospho-D-gluconate <=> 2-Dehydro-3-deoxy-6-phospho-D-gluconate + H2O (R02036, EC 4.2.1.12). Catalysed by phosphogluconate dehydratase: edd (PFLCHA0_c46970).
Step 4: 2-Dehydro-3-deoxy-6-phospho-D-gluconate <=> D-Glyceraldehyde 3-phosphate + Pyruvate (R05605, EC 4.1.2.14). Catalysed by 2-dehydro-3-deoxyphosphogluconate aldolase / (4S)-4-hydroxy-2-oxoglutarate aldolase: eda (PFLCHA0_c46820).

## Glycine cleavage system (module M00621, complete in this genome)
Step 1: Glycine + Lipoylprotein <=> [Protein]-S8-aminomethyldihydrolipoyllysine + CO2 (R03425, EC 1.4.4.2). Catalysed by glycine cleavage system P protein (glycine dehydrogenase): gcvP1 (PFLCHA0_c47160), gcvP2 (PFLCHA0_c59140).
Step 2: [Protein]-S8-aminomethyldihydrolipoyllysine + Tetrahydrofolate <=> Dihydrolipoylprotein + 5,10-Methylenetetrahydrofolate + Ammonia (R04125, EC 2.1.2.10). Catalysed by glycine cleavage system T protein (aminomethyltransferase): gcvT1 (PFLCHA0_c47180), gcvT2 (PFLCHA0_c59170).
Step 3: Dihydrolipoylprotein => Lipoylprotein. Dihydrolipoylprotein + NAD+ <=> Lipoylprotein + NADH + H+ (R03815, EC 1.8.1.4). Catalysed by dihydrolipoyl dehydrogenase: lpd, lpdG, lpdV.
Step 4: From the substrate of step 2: Glycine + Tetrahydrofolate => Ammonia + 5,10-Methylenetetrahydrofolate. Glycine + Tetrahydrofolate + NAD+ <=> 5,10-Methylenetetrahydrofolate + Ammonia + CO2 + NADH + H+ (R01221, EC 1.4.1.27). Catalysed by glycine cleavage system P protein (glycine dehydrogenase): gcvP1, gcvP2; dihydrolipoyl dehydrogenase: lpd, lpdG, lpdV; glycine cleavage system T protein (aminomethyltransferase): gcvT1, gcvT2; glycine cleavage system H protein: gcvH1 (PFLCHA0_c47150), gcvH2 (PFLCHA0_c59160).

## Serine biosynthesis, glycerate-3P => serine (module M00020, complete in this genome)
Step 1: 3-Phospho-D-glycerate => 3-Phosphonooxypyruvate. 3-Phospho-D-glycerate + NAD+ <=> 3-Phosphonooxypyruvate + NADH + H+ (R01513, EC 1.1.1.95). Catalysed by D-3-phosphoglycerate dehydrogenase / 2-oxoglutarate reductase: serA2 (PFLCHA0_c58650).
Step 2: 3-Phosphonooxypyruvate => O-Phospho-L-serine. O-Phospho-L-serine + 2-Oxoglutarate <=> 3-Phosphonooxypyruvate + L-Glutamate (R04173, EC 2.6.1.52). Catalysed by phosphoserine aminotransferase: serC (PFLCHA0_c43850).
Step 3: O-Phospho-L-serine => L-Serine. O-Phospho-L-serine + H2O <=> L-Serine + Orthophosphate (R00582, EC 3.1.3.3). Catalysed by phosphoserine phosphatase: serB (PFLCHA0_c05600); phosphoserine / homoserine phosphotransferase: PFLCHA0_c18860.

## Reductive pentose phosphate cycle (Calvin cycle) (module M00165, partly present)
Step 1: CO2 + D-Ribulose 1,5-bisphosphate => 3-Phospho-D-glycerate. Reaction R00024. No gene is listed for this step.
Step 2: 3-Phospho-D-glycerate <=> 3-Phospho-D-glyceroyl phosphate. Reaction R01512 (pgk), as in step 3 of module M00002.
Step 3: 3-Phospho-D-glyceroyl phosphate <=> D-Glyceraldehyde 3-phosphate. Reaction R01061 (gap1, gap2), as in step 2 of module M00002.
Step 4: D-Glyceraldehyde 3-phosphate <=> Glycerone phosphate. Reaction R01015 (tpiA), as in step 1 of module M00002.
Step 5: D-Glyceraldehyde 3-phosphate + Glycerone phosphate <=> D-Fructose 1,6-bisphosphate. D-Fructose 1,6-bisphosphate <=> Glycerone phosphate + D-Glyceraldehyde 3-phosphate (R01068, EC 4.1.2.13). Catalysed by fructose-bisphosphate aldolase, class II: fba (PFLCHA0_c57350).
Step 6: D-Fructose 1,6-bisphosphate => D-Fructose 6-phosphate. D-Fructose 1,6-bisphosphate + H2O <=> D-Fructose 6-phosphate + Orthophosphate (R00762, EC 3.1.3.11). Catalysed by fructose-1,6-bisphosphatase I: fbp1 (PFLCHA0_c04000).
Step 7: D-Fructose 6-phosphate + D-Glyceraldehyde 3-phosphate <=> D-Erythrose 4-phosphate + D-Xylulose 5-phosphate. Reaction R01067 (PFLCHA0_c22460, tktA), as in step 8 of module M00004.
Step 8: D-Erythrose 4-phosphate + Glycerone phosphate => Sedoheptulose 1,7-bisphosphate. Sedoheptulose 1,7-bisphosphate <=> Glycerone phosphate + D-Erythrose 4-phosphate (R01829, EC 4.1.2.13). Catalysed by fructose-bisphosphate aldolase, class II: fba.
Step 9: From the product of step 7: D-Erythrose 4-phosphate + D-Fructose 6-phosphate <=> Sedoheptulose 7-phosphate + D-Glyceraldehyde 3-phosphate. Reaction R08575 (tal), as in step 7 of module M00004.
Step 10: From the product of step 8: Sedoheptulose 1,7-bisphosphate => Sedoheptulose 7-phosphate. Reaction R01845. No gene is listed for this step.
Step 11: Sedoheptulose 7-phosphate + D-Glyceraldehyde 3-phosphate <=> D-Ribose 5-phosphate + D-Xylulose 5-phosphate. Reaction R01641 (PFLCHA0_c22460, tktA), as in step 6 of module M00004.
Step 12: D-Ribose 5-phosphate <=> D-Ribulose 5-phosphate. Reaction R01056 (rpiA), as in step 5 of module M00004.
Step 13: From the product of step 11: D-Xylulose 5-phosphate <=> D-Ribulose 5-phosphate. Reaction R01529 (rpe), as in step 4 of module M00004.
Step 14: D-Ribulose 5-phosphate => D-Ribulose 1,5-bisphosphate. Reaction R01523. No gene is listed for this step.

## Formaldehyde assimilation, serine pathway (module M00346, partly present)
Step 1: Glycine => L-Serine. 5,10-Methylenetetrahydrofolate + Glycine + H2O <=> Tetrahydrofolate + L-Serine (R00945, EC 2.1.2.1). Catalysed by glycine hydroxymethyltransferase: glyA1 (PFLCHA0_c50030), glyA2 (PFLCHA0_c53190), glyA3 (PFLCHA0_c56820).
Step 2: L-Serine => Hydroxypyruvate. Reaction R00588. No gene is listed for this step.
Step 3: Hydroxypyruvate => D-Glycerate. D-Glycerate + NAD+ <=> Hydroxypyruvate + NADH + H+ (R01388, EC 1.1.1.29). Catalysed by glycerate dehydrogenase: hprA (PFLCHA0_c50790).
Step 4: D-Glycerate => 2-Phospho-D-glycerate. D-Glycerate + ATP <=> 2-Phospho-D-glycerate + ADP (R08572, EC 2.7.1.165). Catalysed by glycerate 2-kinase: ttuD (PFLCHA0_c17360).
Step 5: 2-Phospho-D-glycerate <=> Phosphoenolpyruvate. Reaction R00658 (eno), as in step 5 of module M00002.
Step 6: Phosphoenolpyruvate => Oxaloacetate. Orthophosphate + Oxaloacetate <=> H2O + Phosphoenolpyruvate + CO2 (R00345, EC 4.1.1.31). Catalysed by phosphoenolpyruvate carboxylase: ppc (PFLCHA0_c11670).
Step 7: Oxaloacetate <=> (S)-Malate. Reaction R00342. No gene is listed for this step.
Step 8: (S)-Malate => L-Malyl-CoA. Reaction R01256. No gene is listed for this step.
Step 9: L-Malyl-CoA <=> Glyoxylate. Reaction R00473. No gene is listed for this step.
Step 10: Glyoxylate => Glycine. Reaction R00588. No gene is listed for this step.

## Glyoxylate cycle (module M00012, partly present)
Step 1: Acetyl-CoA + Oxaloacetate <=> Citrate. Reaction R00351 (gltA, prpC1), as in step 1 of module M00009.
Step 2: Citrate => cis-Aconitate. Reaction R01325 (acnB, acnA2), as in step 2 of module M00009.
Step 3: cis-Aconitate => Isocitrate. Reaction R01900 (acnB, acnA2), as in step 2 of module M00009.
Step 4: Isocitrate => Glyoxylate. Isocitrate <=> Succinate + Glyoxylate (R00479, EC 4.1.3.1). Catalysed by isocitrate/methylisocitrate lyase: aceA.
Step 5: Acetyl-CoA + Glyoxylate <=> (S)-Malate. (S)-Malate + CoA <=> Acetyl-CoA + H2O + Glyoxylate (R00472, EC 2.3.3.9). Catalysed by malate synthase: glcB (PFLCHA0_c56510).
Step 6: (S)-Malate <=> Oxaloacetate. Reaction R00342. No gene is listed for this step.

## Further reactions
  Acetyl-CoA => Malonyl-CoA. ATP + Acetyl-CoA + HCO3- <=> ADP + Orthophosphate + Malonyl-CoA (R00742, EC 6.4.1.2). Catalysed by acetyl-CoA carboxylase, biotin carboxylase subunit: accC1 (PFLCHA0_c06810), accC2 (PFLCHA0_c46210); acetyl-CoA carboxylase carboxyl transferase subunit alpha: accA1 (PFLCHA0_c12120); acetyl-CoA carboxylase carboxyl transferase subunit beta: accD (PFLCHA0_c21200); acetyl-CoA carboxylase biotin carboxyl carrier protein: accB1 (PFLCHA0_c06820), accB2 (PFLCHA0_c46220).
  3-Hydroxypropionyl-CoA => Propenoyl-CoA. 3-Hydroxypropionyl-CoA <=> Propenoyl-CoA + H2O (R03045, EC 4.2.1.17). Catalysed by 3-hydroxyacyl-CoA dehydrogenase / enoyl-CoA hydratase / 3-hydroxybutyryl-CoA epimerase: fadJ (PFLCHA0_c18730); 3-hydroxyacyl-CoA dehydrogenase / enoyl-CoA hydratase / 3-hydroxybutyryl-CoA epimerase / enoyl-CoA isomerase: fadB3 (PFLCHA0_c19940).
  Crotonoyl-CoA <=> (S)-3-Hydroxybutanoyl-CoA. (S)-3-Hydroxybutanoyl-CoA <=> Crotonoyl-CoA + H2O (R03026, EC 4.2.1.17). Catalysed by 3-hydroxyacyl-CoA dehydrogenase / enoyl-CoA hydratase / 3-hydroxybutyryl-CoA epimerase: fadJ; 3-hydroxyacyl-CoA dehydrogenase / enoyl-CoA hydratase / 3-hydroxybutyryl-CoA epimerase / enoyl-CoA isomerase: fadB3.
  (S)-3-Hydroxybutanoyl-CoA <=> Acetoacetyl-CoA. (S)-3-Hydroxybutanoyl-CoA + NAD+ <=> Acetoacetyl-CoA + NADH + H+ (R01975, EC 1.1.1.35). Catalysed by 3-hydroxyacyl-CoA dehydrogenase / enoyl-CoA hydratase / 3-hydroxybutyryl-CoA epimerase: fadJ; 3-hydroxyacyl-CoA dehydrogenase / enoyl-CoA hydratase / 3-hydroxybutyryl-CoA epimerase / enoyl-CoA isomerase: fadB3; 3-hydroxyacyl-CoA dehydrogenase: fadB2 (PFLCHA0_c15180).
  Acetoacetyl-CoA <=> Acetyl-CoA. 2 Acetyl-CoA <=> CoA + Acetoacetyl-CoA (R00238, EC 2.3.1.16, 2.3.1.9). Catalysed by acetyl-CoA C-acetyltransferase: fadI1 (PFLCHA0_c07150), fadA1 (PFLCHA0_c15170), fadA2 (PFLCHA0_c18720), atoB1 (PFLCHA0_c23860), fadI2 (PFLCHA0_c29880), thlA1 (PFLCHA0_c30940), thlA2 (PFLCHA0_c35160), PFLCHA0_c36850, atoB2 (PFLCHA0_c52550).
  Pyruvate => Phosphoenolpyruvate. ATP + Pyruvate + H2O <=> AMP + Phosphoenolpyruvate + Orthophosphate (R00199, EC 2.7.9.2). Catalysed by pyruvate, water dikinase: ppsA (PFLCHA0_c19010).
  (R)-3-Hydroxybutanoyl-CoA <=> Crotonoyl-CoA. (R)-3-Hydroxybutanoyl-CoA <=> Crotonoyl-CoA + H2O (R03027, EC 4.2.1.55). Catalysed by 3-hydroxybutyryl-CoA dehydratase: maoC1 (PFLCHA0_c27420), phaJ (PFLCHA0_c46750).
  Pyruvate => Oxaloacetate. ATP + Pyruvate + HCO3- <=> ADP + Orthophosphate + Oxaloacetate (R00344, EC 6.4.1.1). Catalysed by pyruvate carboxylase subunit A: cfiB (PFLCHA0_c61190); pyruvate carboxylase subunit B: pycB (PFLCHA0_c61180).
  alpha-D-Glucose => alpha-D-Glucose 6-phosphate. ATP + alpha-D-Glucose <=> ADP + alpha-D-Glucose 6-phosphate (R01786, EC 2.7.1.2). Catalysed by glucokinase: glk (PFLCHA0_c46960).
  Hydrogen peroxide => Oxygen. 2 Hydrogen peroxide <=> Oxygen + 2 H2O (R00009, EC 1.11.1.6). Catalysed by catalase: katE (PFLCHA0_c00740), srpA (PFLCHA0_c40050), katB (PFLCHA0_c53310), cat4 (PFLCHA0_c55080).
  Acetyl phosphate <=> Acetyl-CoA. Acetyl-CoA + Orthophosphate <=> CoA + Acetyl phosphate (R00230, EC 2.3.1.8). Catalysed by phosphate acetyltransferase: pta (PFLCHA0_c09530).
  Acetate => Acetyl-CoA. ATP + Acetate + CoA <=> AMP + Diphosphate + Acetyl-CoA (R00235, EC 6.2.1.1). Catalysed by acetyl-CoA synthetase: acsA1 (PFLCHA0_c30960), acsA3 (PFLCHA0_c45940), acsA4 (PFLCHA0_c52530).
  10-Formyltetrahydrofolate => 5,10-Methenyltetrahydrofolate. 5,10-Methenyltetrahydrofolate + H2O <=> 10-Formyltetrahydrofolate + H+ (R01655, EC 3.5.4.9). Catalysed by methylenetetrahydrofolate dehydrogenase (NADP+) / methenyltetrahydrofolate cyclohydrolase: folD (PFLCHA0_c40500).
  5,10-Methenyltetrahydrofolate => 5,10-Methylenetetrahydrofolate. 5,10-Methylenetetrahydrofolate + NADP+ <=> 5,10-Methenyltetrahydrofolate + NADPH (R01220, EC 1.5.1.5). Catalysed by methylenetetrahydrofolate dehydrogenase (NADP+) / methenyltetrahydrofolate cyclohydrolase: folD.
  5,10-Methylenetetrahydrofolate => 5-Methyltetrahydrofolate. 5-Methyltetrahydrofolate + NAD+ <=> 5,10-Methylenetetrahydrofolate + NADH + H+ (R07168, EC 1.5.1.54). Catalysed by methylenetetrahydrofolate reductase (NADH): metF (PFLCHA0_c57540).
  Propanoyl-CoA => Propenoyl-CoA. Electron-transferring flavoprotein + Propanoyl-CoA <=> Reduced electron-transferring flavoprotein + Propenoyl-CoA (R04432, EC 1.3.8.1). Catalysed by butyryl-CoA dehydrogenase: mmgC6 (PFLCHA0_c30930).
  3-Oxopropanoate => Acetyl-CoA. 3-Oxopropanoate + CoA + NAD+ <=> Acetyl-CoA + CO2 + NADH + H+ (R00705, EC 1.2.1.18, 1.2.1.27). Catalysed by malonate-semialdehyde dehydrogenase (acetylating) / methylmalonate-semialdehyde dehydrogenase: mmsA1 (PFLCHA0_c07450), mmsA2 (PFLCHA0_c07570).
  3-Oxopropanoate => Acetyl-CoA. 3-Oxopropanoate + CoA + NADP+ <=> Acetyl-CoA + CO2 + NADPH + H+ (R00706, EC 1.2.1.18). Catalysed by malonate-semialdehyde dehydrogenase (acetylating) / methylmalonate-semialdehyde dehydrogenase: mmsA1, mmsA2.
  2-Dehydro-3-deoxy-D-gluconate => 2-Dehydro-3-deoxy-6-phospho-D-gluconate. ATP + 2-Dehydro-3-deoxy-D-gluconate <=> ADP + 2-Dehydro-3-deoxy-6-phospho-D-gluconate (R01541, EC 2.7.1.45). Catalysed by 2-dehydro-3-deoxygluconokinase: kdgK2 (PFLCHA0_c36230).
  Oxaloacetate => Phosphoenolpyruvate. ATP + Oxaloacetate <=> ADP + Phosphoenolpyruvate + CO2 (R00341, EC 4.1.1.49). Catalysed by phosphoenolpyruvate carboxykinase (ATP): pckA (PFLCHA0_c02900).
  (S)-Malate <=> Pyruvate + CO2. (S)-Malate + NADP+ <=> Pyruvate + CO2 + NADPH + H+ (R00216, EC 1.1.1.40). Catalysed by malate dehydrogenase (oxaloacetate-decarboxylating)(NADP+): maeB (PFLCHA0_c04500).
  L-Serine => O-Acetyl-L-serine. L-Serine + Acetyl-CoA <=> O-Acetyl-L-serine + CoA (R00586, EC 2.3.1.30). Catalysed by serine O-acetyltransferase: srpH (PFLCHA0_c02520), cysE (PFLCHA0_c49510).
  D-Ribose 5-phosphate <=> 5-Phospho-alpha-D-ribose 1-diphosphate. ATP + D-Ribose 5-phosphate <=> AMP + 5-Phospho-alpha-D-ribose 1-diphosphate (R01049, EC 2.7.6.1). Catalysed by ribose-phosphate pyrophosphokinase: prs (PFLCHA0_c51250).
  Pyruvate => Acetyl-CoA. Pyruvate + CoA + NAD+ <=> Acetyl-CoA + CO2 + NADH + H+ (R00209, EC 1.2.1.104). Catalysed by pyruvate dehydrogenase E1 component: aceE (PFLCHA0_c05170), pdhA2 (PFLCHA0_c40360); dihydrolipoyl dehydrogenase: lpd, lpdG, lpdV; pyruvate dehydrogenase E2 component (dihydrolipoyllysine-residue acetyltransferase): PFLCHA0_c05160, acoC (PFLCHA0_c22190).
  Crotonoyl-CoA => Butanoyl-CoA. Butanoyl-CoA + NAD+ <=> Crotonoyl-CoA + NADH + H+ (R01171, EC 1.3.1.44). Catalysed by enoyl-[acyl-carrier protein] reductase / trans-2-enoyl-CoA reductase (NAD+): PFLCHA0_c33640.
  Butanoyl-CoA => Crotonoyl-CoA. Butanoyl-CoA + FAD <=> FADH2 + Crotonoyl-CoA (R01175, EC 1.3.8.1). Catalysed by butyryl-CoA dehydrogenase: mmgC6.
  (S)-3-Hydroxybutanoyl-CoA <=> Acetoacetyl-CoA. (S)-3-Hydroxybutanoyl-CoA + NADP+ <=> Acetoacetyl-CoA + NADPH + H+ (R01976, EC 1.1.1.157). Catalysed by 3-hydroxybutyryl-CoA dehydrogenase: hbd (PFLCHA0_c22110).
  D-Glyceraldehyde 3-phosphate => 3-Phospho-D-glycerate. D-Glyceraldehyde 3-phosphate + NADP+ + H2O <=> 3-Phospho-D-glycerate + NADPH + H+ (R01058, EC 1.2.1.9). Catalysed by glyceraldehyde-3-phosphate dehydrogenase (NADP+): gapN (PFLCHA0_c37630).
  2-Oxoglutarate => Succinyl-CoA. 2-Oxoglutarate + CoA + NAD+ <=> Succinyl-CoA + CO2 + NADH + H+ (R08549, EC 1.2.1.105). Catalysed by 2-oxoglutarate dehydrogenase E1 component: sucA; dihydrolipoyl dehydrogenase: lpd, lpdG, lpdV; 2-oxoglutarate dehydrogenase E2 component (dihydrolipoamide succinyltransferase): sucB.
  alpha-D-Glucose 6-phosphate <=> beta-D-Fructose 6-phosphate (R02740, EC 5.3.1.9). Catalysed by glucose-6-phosphate isomerase: pgi.
  L-Serine => Ammonia + Pyruvate. L-Serine <=> Pyruvate + Ammonia (R00220, EC 4.3.1.17, 4.3.1.19). Catalysed by L-serine dehydratase: sdaA1 (PFLCHA0_c09990), sdaA2 (PFLCHA0_c47170), sdaA3 (PFLCHA0_c57140); threonine dehydratase: ilvA1 (PFLCHA0_c31290), tdcB (PFLCHA0_c34740), ilvA2 (PFLCHA0_c58590).
  Ammonia => Carbamoyl phosphate. ATP + Ammonia + HCO3- <=> ADP + Carbamoyl phosphate + H2O (R00150, EC 2.7.2.2). Catalysed by carbamate kinase: arcC (PFLCHA0_c47120).
  Formate => CO2. Formate + NAD+ <=> H+ + CO2 + NADH (R00519, EC 1.17.1.9). Catalysed by formate dehydrogenase major subunit: yjgC (PFLCHA0_c03340); formate dehydrogenase iron-sulfur subunit: nuoF1 (PFLCHA0_c03350), fdnH (PFLCHA0_c32660); formate dehydrogenase subunit delta: PFLCHA0_c03330; formate dehydrogenase subunit gamma: PFLCHA0_c03360, fdnI (PFLCHA0_c32670).
  D-Gluconic acid => 6-Phospho-D-gluconate. ATP + D-Gluconic acid <=> ADP + 6-Phospho-D-gluconate (R01737, EC 2.7.1.12). Catalysed by gluconokinase: idnK (PFLCHA0_c46510).
  Formaldehyde => Formate. S-Formylglutathione + H2O <=> Formate + Glutathione (R00527, EC 3.1.2.12). Catalysed by S-formylglutathione hydrolase: yeiG (PFLCHA0_c12220).
  Formaldehyde => Formate. Formaldehyde + NAD+ + H2O <=> Formate + NADH + H+ (R00604, EC 1.2.1.46). Catalysed by glutathione-independent formaldehyde dehydrogenase: fdhA (PFLCHA0_c56760).
  Formaldehyde => Formate. S-(Hydroxymethyl)glutathione + NAD+ <=> S-Formylglutathione + NADH + H+ (R06983, EC 1.1.1.284). Catalysed by S-(hydroxymethyl)glutathione dehydrogenase / alcohol dehydrogenase: frmA (PFLCHA0_c12210).
  Links beta-D-Glucose and D-Glucono-1,5-lactone. beta-D-Glucose + NAD+ <=> D-Glucono-1,5-lactone + NADH + H+ (R01520, EC 1.1.1.47). Catalysed by glucose 1-dehydrogenase: ycdF (PFLCHA0_c41590).
  Links beta-D-Glucose and D-Glucono-1,5-lactone. beta-D-Glucose + NADP+ <=> D-Glucono-1,5-lactone + NADPH + H+ (R01521, EC 1.1.1.47). Catalysed by glucose 1-dehydrogenase: ycdF.

## Modules complete in this genome
  Serine biosynthesis, glycerate-3P => serine (M00020)
  Cysteine biosynthesis, serine => cysteine (M00021)
  Citrate cycle, first carbon oxidation, oxaloacetate => 2-oxoglutarate (M00010)
  Citrate cycle, second carbon oxidation, 2-oxoglutarate => oxaloacetate (M00011)
  Glycolysis, core module involving three-carbon compounds (M00002)
  Pentose phosphate pathway (Pentose phosphate cycle) (M00004)
  PRPP biosynthesis, ribose-5P => PRPP (M00005)
  Pentose phosphate pathway, oxidative phase, glucose-6P => ribulose-5P (M00006)
  Pentose phosphate pathway, non-oxidative phase, fructose-6P => ribose-5P (M00007)
  Entner-Doudoroff pathway, glucose-6P => glyceraldehyde-3P + pyruvate (M00008)
  Citrate cycle (TCA cycle, Krebs cycle) (M00009)
  Glycine cleavage system (M00621)
  Pyruvate oxidation, pyruvate => acetyl-CoA (M00307)
  Methylcitrate cycle (M00982)
